AGORA 1.03 Dorea longicatena DSM 13814: Heme synthesis
Organism: Dorea longicatena DSM 13814
5 reactions and 1 gene.

- Coproporphyrinogen III + 2 H+ + O2 => 2 CO2 + 2 H2O + Protoporphyrinogen IX in the cytosol. Coproporphyrinogen Oxidase (O2 Required) (EC 1.3.3.3), encoded by 411462.6.peg.2719.
- L-Glutamate 1-semialdehyde <=> 5-Amino-4-oxopentanoate in the cytosol. glutamate-1-semialdehyde aminotransferase (EC 5.4.3.8), no gene assigned.
- 2 5-Amino-4-oxopentanoate => 2 H2O + H+ + Porphobilinogen in the cytosol. Porphobilinogen Synthase (EC 4.2.1.24), no gene assigned.
- H2O + 4 Porphobilinogen => Hydroxymethylbilane + 4 Ammonium in the cytosol. Hydroxymethylbilane Synthase (EC 2.5.1.61, 4.3.1.8), no gene assigned.
- Hydroxymethylbilane => H2O + Uroporphyrinogen III in the cytosol. Uroporphyrinogen-Iii Synthase (EC 4.2.1.75), no gene assigned.